Thiamine metabolism in Bacteroides salyersiae
Subsystem of 291644.0 (lanl/friendlyNets), a genome-scale metabolic model of Bacteroides salyersiae. It holds 9 reactions and 7 genes.
The model file names no subsystems; reactions are grouped by the subsystem or pathway that their identifiers have in BiGG, VMH, KEGG or MetaCyc, so a group may be only a fragment of its pathway.

1. ATP:4-amino-5-hydroxymethyl-2-methylpyrimidine 5-phosphotransferase, EC 2.7.1.49
   Toxopyrimidine + ATP → 4-Amino-5-phosphomethyl-2-methylpyrimidine + ADP + H+  (cytosol)
   Genes: WP_264379618.1

2. ATP:4-amino-2-methyl-5-phosphomethylpyrimidine phosphotransferase, EC 2.7.4.7
   ATP + H+ + 4-Amino-5-phosphomethyl-2-methylpyrimidine → ADP + 4-Amino-2-methyl-5-diphosphomethylpyrimidine  (cytosol)
   Genes: WP_264379618.1

3. 2-methyl-4-amino-5-hydroxymethylpyrimidine-diphosphate:4-methyl-5-(2-phosphoethyl)-thiazole 2-methyl-4-aminopyridine-5-methenyltransferase, EC 2.5.1.3
   4-Methyl-5--2-phosphoethyl-thiazole + 4-Amino-2-methyl-5-diphosphomethylpyrimidine → Thiamine phosphate + PPi  (cytosol)
   Genes: RB604_RS16295 [WP_005931505.1]

4. ATP:thiamin-phosphate phosphotransferase, EC 2.7.4.16
   ATP + H+ + Thiamine phosphate → ADP + TPP  (cytosol)
   Genes: thiL [WP_005933911.1]

5. thiamine-phosphate diphosphorylase, EC 2.5.1.3
   2 H+ + 4-Amino-2-methyl-5-diphosphomethylpyrimidine + 2-(2-Carboxy-4-methylthiazol-5-yl)ethyl phosphate → CO2 + PPi + Thiamine phosphate  (cytosol)
   Genes: RB604_RS16295 [WP_005931505.1]

6. thiC (gene name), EC 4.1.99.17
   S-Adenosyl-L-methionine + AIR ⇌ CO + 5'-Deoxyadenosine + Formate + L-Methionine + H+ + 4-Amino-5-phosphomethyl-2-methylpyrimidine  (cytosol)
   Genes: thiC [WP_005931501.1]

7. ATP:thiamine diphosphotransferase, EC 2.7.6.2
   Thiamin + ATP → TPP + AMP + H+  (cytosol)
   Genes: WP_264379549.1

8. 1-Deoxy-D-xylulose-5-phosphate pyruvate-lyase (carboxylating), EC 2.2.1.7
   Pyruvate + H+ + Glyceraldehyde3-phosphate → CO2 + 1-deoxy-D-xylulose5-phosphate  (cytosol)
   Genes: dxs [WP_005925668.1]

9. 2-(2-carboxy-4-methylthiazol-5-yl)ethyl phosphate isomerase, EC 5.3.99.10
   (2R,5Z)-4-methyl-5-[2-(phosphonatooxy)ethylidene]-2,5-dihydro-1,3-thiazole-2-carboxylate → 2-(2-Carboxy-4-methylthiazol-5-yl)ethyl phosphate  (cytosol)
   Genes: RB604_RS16325 [WP_005931492.1]

Genes: RB604_RS16295, WP_264379618.1, WP_264379549.1, dxs, thiL, RB604_RS16325, thiC